Cardiolipin Biosynthesis CL(8:0/17:0/18:0/19:0) (SMP0302028)

Organism: Mus musculus
Category: Metabolite Pathway / Metabolic

Summary
Cardiolipin (CL) is an important component of the inner mitochondrial membrane where it constitutes about 20% of the total lipid composition. It is essential for the optimal function of numerous enzymes that are involved in mitochondrial energy metabolism (Wikipedia). Cardiolipin biosynthesis occurs mainly in the mitochondria, but there also exists an alternative synthesis route for CDP-diacylglycerol that takes place in the endoplasmic reticulum. This second route may supplement this pathway. All membrane-localized enzymes are coloured dark green in the image. First, dihydroxyacetone phosphate (or glycerone phosphate) from glycolysis is used by the cytosolic enzyme glycerol-3-phosphate dehydrogenase [NAD(+)] to synthesize sn-glycerol 3-phosphate. Second, the mitochondrial outer membrane enzyme glycerol-3-phosphate acyltransferase esterifies an acyl-group to the sn-1 position of sn-glycerol 3-phosphate to form 1-acyl-sn-glycerol 3-phosphate (lysophosphatidic acid or LPA). Third, the enzyme 1-acyl-sn-glycerol-3-phosphate acyltransferase converts LPA into phosphatidic acid (PA or 1,2-diacyl-sn-glycerol 3-phosphate) by esterifying an acyl-group to the sn-2 position of the glycerol backbone. PA is then transferred to the inner mitochondrial membrane to continue cardiolipin synthesis. Fourth, magnesium-dependent phosphatidate cytidylyltransferase catalyzes the conversion of PA into CDP-diacylglycerol. Fifth, CDP-diacylglycerol--glycerol-3-phosphate 3-phosphatidyltransferase synthesizes phosphatidylglycerophosphate (PGP). Sixth, phosphatidylglycerophosphatase and protein-tyrosine phosphatase dephosphorylates PGP to form phosphatidylglycerol (PG). Last, cardiolipin synthase catalyzes the synthesis of cardiolipin by transferring a phosphatidyl group from a second CDP-diacylglycerol to PG. It requires a divalent metal cation cofactor.

Proteins
Glycerol-3-phosphate dehydrogenase [NAD(+)], cytoplasmic (Gpd1, P13707); Glycerol-3-phosphate dehydrogenase [NAD(+)], cytoplasmic (Gpd1, Q5DTS5); 1-Acyl-sn-glycerol-3-phosphate acyltransferase epsilon (Agpat5, Q9D1E8); 1-acyl-sn-glycerol-3-phosphate acyltransferase epsilon (Agpat5, Q8CGN6); Phosphatidate cytidylyltransferase 2 (Cds2, Q99L43); Phosphatidate cytidylyltransferase 2 (Cds2, Q6NSU1); CDP-diacylglycerol--glycerol-3-phosphate 3-phosphatidyltransferase, mitochondrial (Pgs1, Q8BHF7); CDP-diacylglycerol--glycerol-3-phosphate 3-phosphatidyltransferase, mitochondrial (Pgs1, Q8R4R7); Phosphatidylglycerophosphatase and protein-tyrosine phosphatase 1 (Ptpmt1, Q66GT5); Phosphatidylglycerophosphatase and protein-tyrosine phosphatase 1 (Ptpmt1, Q9D622); Glycerol-3-phosphate acyltransferase

Genes in the diagram
Gpam

Metabolites
Coenzyme A; Cytidine monophosphate; Cytidine triphosphate; Dihydroxyacetone phosphate; Glycerol 3-phosphate; Heptadecanoyl-CoA; Hydrogen Ion; LysoPA(8:0/0:0); NAD; NADH; Octanoyl-CoA; PA(8:0/17:0); PG(16:0/16:0); Phosphate; Pyrophosphate; Water

Reactions among these elements
1. Dihydroxyacetone phosphate + NADH => Glycerol 3-phosphate + NAD; catalysed by Glycerol-3-phosphate dehydrogenase [NAD(+)], cytoplasmic (Gpd1)
2. Octanoyl-CoA + Glycerol 3-phosphate => Coenzyme A + LysoPA(8:0/0:0); catalysed by Glycerol-3-phosphate acyltransferase (Gpam)
3. LysoPA(8:0/0:0) + Heptadecanoyl-CoA => Coenzyme A + PA(8:0/17:0); catalysed by 1-Acyl-sn-glycerol-3-phosphate acyltransferase epsilon

References
PMID 3027100, PMID 3755721, PMID 3015943, PMID 1721057, PMID 16682971, PMID 16141072